Styrene degradation in butyrate-producing bacterium SSC/2
Subsystem of Path2Models BMID000000142178, a genome-scale metabolic model of butyrate-producing bacterium SSC/2. It holds 1 reaction and 1 gene.
The model assigns no subsystems; reactions are grouped by the KEGG pathway of their KEGG reaction, so a group may be only a fragment of its pathway. Arrows are two-way because the pipeline did not curate directions.

- (S)-lactate + acetyl-CoA(4-) <-> lactoyl-CoA(4-) + acetate in the intracellular. R05508 (EC 2.8.3.1), encoded by CL2_16170. KEGG R05508.